One subsystem of universe_cyanobacteria (cdanielmachado/carveme), a genome-scale metabolic model of an organism or community that the file does not name: 14 reactions.
The model file names no subsystems; reactions are grouped by the subsystem or pathway that their identifiers have in BiGG, VMH, KEGG or MetaCyc, so a group may be only a fragment of its pathway.

reaction | equation | compartment | EC | gene rule | PMID
Acetyl CoA C acyltransferase  decanoyl CoA | Acetyl-CoA + Decanoyl CoA ⇌ 3-Oxododecanoyl-CoA + CoA | cytosol | 2.3.1.16 | - | -
Acetyl CoA C acyltransferase  dodecanoyl CoA | Acetyl-CoA + Dodecanoyl CoA n C120CoA ⇌ 3-Oxotetradecanoyl-CoA + CoA | cytosol | - | - | -
Acyl CoA dehydrogenase  2 methylbutnoyl CoA | 2 2-Methylbutanoyl-CoA + O2 → 2 Trans-2-Methylbut-2-enoyl-CoA + 2 H2O | cytosol | 1.3.99.2 | - | -
Acyl CoA dehydrogenase  decanoyl CoA | Decanoyl CoA + NAD+ ⇌ Trans-Dec-2-enoyl-CoA + H+ + NADH | cytosol | 1.1.1, 1.3.99.3 | - | -
Acyl CoA dehydrogenase  dodecanoyl CoA | Dodecanoyl CoA n C120CoA + NAD+ ⇌ H+ + NADH + Trans Dodec 2 enoyl CoA | cytosol | - | - | -
3 hydroxyacyl CoA dehydratase  3 hydroxydodecanoyl CoA | (S)-3-Hydroxydodecanoyl-CoA ⇌ H2O + Trans Dodec 2 enoyl CoA | cytosol | 4.2.1.17, 4.2.1.74 | - | -
Acyl-CoA dehydrogenase (hexadecanoyl-CoA) | NAD+ + Palmitoyl-CoA (n-C16:0CoA) ⇌ H+ + Trans-Hexadec-2-enoyl-CoA + NADH | cytosol | - | - | -
Enoyl CoA hydratase  bacterial | 2-Methylprop-2-enoyl-CoA + H2O + H+ ⇌ S 3 Hydroxyisobutyryl CoA C25H38N7O18P3S | cytosol | 4.2.1.17 | - | -
3 hydroxyacyl CoA dehydrogenase  acetoacetyl CoA | Acetoacetyl-CoA + H+ + NADH ⇌ S 3 Hydroxybutyryl CoA + NAD+ | cytosol | 1.1.1.35 | - | -
3 hydroxyacyl CoA dehydratase  3 hydroxybutanoyl CoA | S 3 Hydroxybutyryl CoA ⇌ Crotonoyl-CoA + H2O | cytosol | 4.2.1.150, 4.2.1.17, 4.2.1.55 | - | -
3 hydroxyacyl CoA dehydrogenase | 3-Hydroxy-2-methylpropanoate + NAD+ → H+ + S Methylmalonate semialdehyde + NADH | cytosol | - | - | -
B-ketoacyl synthetase (n-C14:0) | Acetyl-CoA + 17 H+ + 6 Malonyl CoA + 12 NADPH → 6 CO2 + 7 CoA + 5 H2O + 12 NADP+ + Tetradecanoate (n-C14:0) | cytosol | 2.3.1.41 | - | -
Diacylglycerol kinase | 0.01 1 2 diacylglycerol + ATP → 0.01 1 2 diacyl sn glycerol 3 phosphate + ADP + H+ | cytosol | - | - | -
Phosphatidic acid phosphatase | 0.01 1 2 diacyl sn glycerol 3 phosphate + H2O → 0.01 1 2 diacylglycerol + Phosphate | cytosol | - | - | -

Subsystem: Lipids